fatty acid salvage in an organism or community that the file does not name
Subsystem of output_orthofinder_from_UTI89 (PaulineGHG/aucomana), a genome-scale metabolic model of an organism or community that the file does not name. It holds 3 reactions and 4 genes.

1. multifunctional protein; 3-hydroxyacyl-CoA dehydrogenase
   (2E)-dec-2-enoyl-CoA + H2O => (S)-3-hydroxydecanoyl-CoA  (cytosol)
   Genes: ECIAI1_4039

2. putative enzyme
   (S)-3-hydroxydecanoyl-CoA + NAD+ => 3-oxodecanoyl-CoA + NADH + H+  (cytosol)
   Genes: (ECIAI1_2418) or (ECIAI1_4039)

3. acetyl-CoA acetyltransferase
   3-oxodecanoyl-CoA + CoA => octanoyl-CoA + acetyl-CoA  (cytosol)
   Genes: (ECIAI1_4038) or (ECIAI1_2419)